# Purine metabolism - Salmonella enterica subsp. enterica serovar Typhimurium SL1344
KEGG pathway sey00230
Organism: Salmonella enterica subsp. enterica serovar Typhimurium SL1344 (Prokaryotes > Bacteria > Enterobacteria > Salmonella)
The steps and any description are KEGG's general ones. This genome's genes are matched to them by orthology.
Class: Metabolism > Nucleotide metabolism

De novo purine biosynthesis, PRPP + glutamine => IMP (module M00048, complete in this genome)
Step 1: 5-Phospho-alpha-D-ribose 1-diphosphate + L-Glutamine => 5-Phosphoribosylamine. 5-Phosphoribosylamine + Diphosphate + L-Glutamate <=> L-Glutamine + 5-Phospho-alpha-D-ribose 1-diphosphate + H2O (R01072, EC 2.4.2.14). Catalysed by amidophosphoribosyltransferase: purF (SL1344_2331).
Step 2: 5-Phosphoribosylamine => 5'-Phosphoribosylglycinamide. ATP + 5-Phosphoribosylamine + Glycine <=> ADP + Orthophosphate + 5'-Phosphoribosylglycinamide (R04144, EC 6.3.4.13). Catalysed by phosphoribosylamine---glycine ligase: purD (SL1344_4114).
Step 3: 5'-Phosphoribosylglycinamide => 5'-Phosphoribosyl-N-formylglycinamide. 10-Formyltetrahydrofolate + 5'-Phosphoribosylglycinamide <=> Tetrahydrofolate + 5'-Phosphoribosyl-N-formylglycinamide (R04325, EC 2.1.2.2). Catalysed by phosphoribosylglycinamide formyltransferase 1: purN (SL1344_2463). Alternatively: Formate + ATP + 5'-Phosphoribosylglycinamide <=> ADP + Orthophosphate + 5'-Phosphoribosyl-N-formylglycinamide (R06974, EC 6.3.1.21). Catalysed by phosphoribosylglycinamide formyltransferase 2: purT (SL1344_1817).
Step 4: 5'-Phosphoribosyl-N-formylglycinamide => 2-(Formamido)-N1-(5'-phosphoribosyl)acetamidine. ATP + 5'-Phosphoribosyl-N-formylglycinamide + L-Glutamine + H2O <=> ADP + Orthophosphate + 2-(Formamido)-N1-(5'-phosphoribosyl)acetamidine + L-Glutamate (R04463, EC 6.3.5.3). Catalysed by phosphoribosylformylglycinamidine synthase: purG (SL1344_2527).
Step 5: 2-(Formamido)-N1-(5'-phosphoribosyl)acetamidine => Aminoimidazole ribotide. ATP + 2-(Formamido)-N1-(5'-phosphoribosyl)acetamidine <=> ADP + Orthophosphate + Aminoimidazole ribotide (R04208, EC 6.3.3.1). Catalysed by phosphoribosylformylglycinamidine cyclo-ligase: purM (SL1344_2462).
Step 6: Aminoimidazole ribotide => 5-Carboxyamino-1-(5-phospho-D-ribosyl)imidazole. ATP + Aminoimidazole ribotide + HCO3- <=> ADP + Orthophosphate + 5-Carboxyamino-1-(5-phospho-D-ribosyl)imidazole (R07404, EC 6.3.4.18). Catalysed by 5-(carboxyamino)imidazole ribonucleotide synthase: purK (SL1344_0526).
Step 7: 5-Carboxyamino-1-(5-phospho-D-ribosyl)imidazole <=> 1-(5-Phospho-D-ribosyl)-5-amino-4-imidazolecarboxylate (R07405, EC 5.4.99.18). Catalysed by 5-(carboxyamino)imidazole ribonucleotide mutase: purE (SL1344_0527).
Step 8: 1-(5-Phospho-D-ribosyl)-5-amino-4-imidazolecarboxylate <=> 1-(5'-Phosphoribosyl)-5-amino-4-(N-succinocarboxamide)-imidazole. ATP + 1-(5-Phospho-D-ribosyl)-5-amino-4-imidazolecarboxylate + L-Aspartate <=> ADP + Orthophosphate + 1-(5'-Phosphoribosyl)-5-amino-4-(N-succinocarboxamide)-imidazole (R04591, EC 6.3.2.6). Catalysed by phosphoribosylaminoimidazole-succinocarboxamide synthase: purC (SL1344_2450).
Step 9: 1-(5'-Phosphoribosyl)-5-amino-4-(N-succinocarboxamide)-imidazole <=> 1-(5'-Phosphoribosyl)-5-amino-4-imidazolecarboxamide. 1-(5'-Phosphoribosyl)-5-amino-4-(N-succinocarboxamide)-imidazole <=> Fumarate + 1-(5'-Phosphoribosyl)-5-amino-4-imidazolecarboxamide (R04559, EC 4.3.2.2). Catalysed by adenylosuccinate lyase: purB (SL1344_1170).
Step 10: 1-(5'-Phosphoribosyl)-5-amino-4-imidazolecarboxamide => 1-(5'-Phosphoribosyl)-5-formamido-4-imidazolecarboxamide. 10-Formyltetrahydrofolate + 1-(5'-Phosphoribosyl)-5-amino-4-imidazolecarboxamide <=> Tetrahydrofolate + 1-(5'-Phosphoribosyl)-5-formamido-4-imidazolecarboxamide (R04560, EC 2.1.2.3). Catalysed by phosphoribosylaminoimidazolecarboxamide formyltransferase / IMP cyclohydrolase: purH (SL1344_4115).
Step 11: 1-(5'-Phosphoribosyl)-5-formamido-4-imidazolecarboxamide <=> IMP. IMP + H2O <=> 1-(5'-Phosphoribosyl)-5-formamido-4-imidazolecarboxamide (R01127, EC 3.5.4.10). Catalysed by phosphoribosylaminoimidazolecarboxamide formyltransferase / IMP cyclohydrolase: purH.

Guanine ribonucleotide biosynthesis, IMP => GDP,GTP (module M00050, complete in this genome)
Step 1: IMP => Xanthosine 5'-phosphate. IMP + NAD+ + H2O <=> Xanthosine 5'-phosphate + NADH + H+ (R01130, EC 1.1.1.205). Catalysed by IMP dehydrogenase: guaB (SL1344_2472).
Step 2: Xanthosine 5'-phosphate => GMP. ATP + Xanthosine 5'-phosphate + Ammonia <=> AMP + Diphosphate + GMP (R01230, EC 6.3.5.2). Catalysed by GMP synthase (glutamine-hydrolysing): yfeJ (SL1344_2400), guaA (SL1344_2471). Alternatively: ATP + Xanthosine 5'-phosphate + L-Glutamine + H2O <=> AMP + Diphosphate + GMP + L-Glutamate (R01231, EC 6.3.5.2). Catalysed by GMP synthase (glutamine-hydrolysing): yfeJ, guaA.
Step 3: GMP <=> GDP. ATP + GMP <=> ADP + GDP (R00332, EC 2.7.4.8). Catalysed by guanylate kinase: gmk (SL1344_3706).
Step 4: GDP <=> GTP. ATP + GDP <=> ADP + GTP (R00330, EC 2.7.4.6). Catalysed by nucleoside-diphosphate kinase: ndk (SL1344_2488).

Adenine ribonucleotide biosynthesis, IMP => ADP,ATP (module M00049, complete in this genome)
Step 1: IMP => N6-(1,2-Dicarboxyethyl)-AMP. GTP + IMP + L-Aspartate <=> GDP + Orthophosphate + N6-(1,2-Dicarboxyethyl)-AMP (R01135, EC 6.3.4.4). Catalysed by adenylosuccinate synthase: purA (SL1344_4299).
Step 2: N6-(1,2-Dicarboxyethyl)-AMP => AMP. N6-(1,2-Dicarboxyethyl)-AMP <=> Fumarate + AMP (R01083, EC 4.3.2.2). Catalysed by adenylosuccinate lyase: purB.
Step 3: AMP <=> ADP. ATP + AMP <=> 2 ADP (R00127, EC 2.7.4.3). Catalysed by adenylate kinase: adk (SL1344_0481).
Step 4: ADP <=> ATP. ATP + NDP <=> ADP + Nucleoside triphosphate (R00331, EC 2.7.4.6). Catalysed by nucleoside-diphosphate kinase: ndk.

Deoxyribonucleotide biosynthesis, ADP/GDP/CDP/UDP => dATP/dGTP/dCTP/dUTP (module M00053, complete in this genome)
Step 1: ADP => dADP. dADP + Thioredoxin disulfide + H2O <=> Thioredoxin + ADP (R02017, EC 1.17.4.1). Catalysed by ribonucleoside-diphosphate reductase alpha chain: nrdA (SL1344_2246), nrdE (SL1344_2792); ribonucleoside-diphosphate reductase beta chain: nrdB (SL1344_2247), nrdF (SL1344_2793).
Step 2: dADP <=> dATP. ATP + dADP <=> ADP + dATP (R01137, EC 2.7.4.6). Catalysed by nucleoside-diphosphate kinase: ndk.
Step 3: New starting compound: GDP => dGDP. dGDP + Thioredoxin disulfide + H2O <=> GDP + Thioredoxin (R02019, EC 1.17.4.1). Catalysed by ribonucleoside-diphosphate reductase alpha chain: nrdA, nrdE; ribonucleoside-diphosphate reductase beta chain: nrdB, nrdF.
Step 4: dGDP <=> dGTP. ATP + dGDP <=> ADP + dGTP (R01857, EC 2.7.4.6). Catalysed by nucleoside-diphosphate kinase: ndk.
Step 5: New starting compound: CDP => dCDP. dCDP + Thioredoxin disulfide + H2O <=> Thioredoxin + CDP (R02024, EC 1.17.4.1). Catalysed by ribonucleoside-diphosphate reductase alpha chain: nrdA, nrdE; ribonucleoside-diphosphate reductase beta chain: nrdB, nrdF.
Step 6: dCDP => dCTP. ATP + dCDP <=> ADP + dCTP (R02326, EC 2.7.4.6). Catalysed by nucleoside-diphosphate kinase: ndk.
Step 7: New starting compound: UDP => dUDP. dUDP + Thioredoxin disulfide + H2O <=> Thioredoxin + UDP (R02018, EC 1.17.4.1). Catalysed by ribonucleoside-diphosphate reductase alpha chain: nrdA, nrdE; ribonucleoside-diphosphate reductase beta chain: nrdB, nrdF.
Step 8: dUDP => dUTP. ATP + dUDP <=> ADP + dUTP (R02331, EC 2.7.4.6). Catalysed by nucleoside-diphosphate kinase: ndk.

Adenine ribonucleotide degradation, AMP => Urate (module M00958, partly present)
Step 1: AMP => IMP. Reaction R00181. No gene is listed for this step.
Step 2: IMP => Inosine. IMP + H2O <=> Inosine + Orthophosphate (R01126, EC 3.1.3.5, 3.1.3.-). Catalysed by 5'-nucleotidase: nagD (SL1344_0663); 5'/3'-nucleotidase: surE (SL1344_2906); 5'-nucleotidase / UDP-sugar diphosphatase: ushA (SL1344_0487); GMP/IMP 5'-nucleotidase: yrfG (SL1344_3463).
Step 3: From the substrate of step 1: AMP => Adenosine. AMP + H2O <=> Adenosine + Orthophosphate (R00183, EC 3.1.3.5). Catalysed by 5'-nucleotidase: nagD; 5'/3'-nucleotidase: surE; 5'-nucleotidase / UDP-sugar diphosphatase: ushA.
Step 4: Adenosine => Inosine. Adenosine + H2O <=> Inosine + Ammonia (R01560, EC 3.5.4.4). Catalysed by adenosine deaminase: add (SL1344_1395); purine-nucleoside/S-methyl-5'-thioadenosine phosphorylase / adenosine deaminase: yfiH (SL1344_2621).
Step 5: Inosine <=> Hypoxanthine. Inosine + Orthophosphate <=> Hypoxanthine + alpha-D-Ribose 1-phosphate (R01863, EC 2.4.2.1). Catalysed by purine-nucleoside phosphorylase: flhAb (SL1344_2385); purine-nucleoside phosphorylase: deoD (SL1344_4497); purine-nucleoside/S-methyl-5'-thioadenosine phosphorylase / adenosine deaminase: yfiH; purine/pyrimidine-nucleoside phosphorylase: yaiE (SL1344_0386).
Step 6: Hypoxanthine => Xanthine. Reaction R01768 or R01769. No gene is listed for this step.
Step 7: Xanthine => Urate. Reaction R02103 or R02107. No gene is listed for this step.

Guanine ribonucleotide degradation, GMP => Urate (module M00959, partly present)
Step 1: GMP => Guanosine. GMP + H2O <=> Guanosine + Orthophosphate (R01227, EC 3.1.3.5, 3.1.3.-). Catalysed by 5'-nucleotidase: nagD; 5'/3'-nucleotidase: surE; 5'-nucleotidase / UDP-sugar diphosphatase: ushA; GMP/IMP 5'-nucleotidase: yrfG.
Step 2: Guanosine <=> Guanine. Guanosine + Orthophosphate <=> Guanine + alpha-D-Ribose 1-phosphate (R02147, EC 2.4.2.1). Catalysed by purine-nucleoside phosphorylase: flhAb; purine-nucleoside phosphorylase: deoD; purine-nucleoside/S-methyl-5'-thioadenosine phosphorylase / adenosine deaminase: yfiH; purine/pyrimidine-nucleoside phosphorylase: yaiE.
Step 3: Guanine => Xanthine. Reaction R01676. No gene is listed for this step.
Step 4: Xanthine => Urate. Reaction R02103 or R02107. No gene is listed for this step.

Further reactions
- 5-Hydroxyisourate => 5-Hydroxy-2-oxo-4-ureido-2,5-dihydro-1H-imidazole-5-carboxylate. 5-Hydroxyisourate + H2O <=> 5-Hydroxy-2-oxo-4-ureido-2,5-dihydro-1H-imidazole-5-carboxylate (R06601, EC 3.5.2.17). Catalysed by 5-hydroxyisourate hydrolase: SL1344_1036.
- (S)-Allantoin <=> Allantoate. (S)-Allantoin + H2O <=> Allantoate (R02425, EC 3.5.2.5). Catalysed by allantoinase: allB (SL1344_0516).
- D-Ribose 5-phosphate => 5-Phospho-alpha-D-ribose 1-diphosphate. ATP + D-Ribose 5-phosphate <=> AMP + 5-Phospho-alpha-D-ribose 1-diphosphate (R01049, EC 2.7.6.1). Catalysed by ribose-phosphate pyrophosphokinase: prs (SL1344_1708).
- 1-(5'-Phosphoribosyl)-5-amino-4-imidazolecarboxamide <=> 5-Amino-4-imidazolecarboxyamide. 1-(5'-Phosphoribosyl)-5-amino-4-imidazolecarboxamide + Diphosphate <=> 5-Amino-4-imidazolecarboxyamide + 5-Phospho-alpha-D-ribose 1-diphosphate (R04378, EC 2.4.2.7). Catalysed by adenine phosphoribosyltransferase: apt (SL1344_0476).
- AMP => Adenine. AMP + H2O <=> Adenine + D-Ribose 5-phosphate (R00182, EC 3.2.2.4). Catalysed by AMP nucleosidase: amn (SL1344_1986); pyrimidine/purine-5'-nucleotide nucleosidase: ygdH (SL1344_2949).
- Hypoxanthine => IMP. IMP + Diphosphate <=> Hypoxanthine + 5-Phospho-alpha-D-ribose 1-diphosphate (R01132, EC 2.4.2.8). Catalysed by hypoxanthine phosphoribosyltransferase: hpt (SL1344_0171).
- Adenine <=> Deoxyadenosine. Deoxyadenosine + Orthophosphate <=> Adenine + 2-Deoxy-D-ribose 1-phosphate (R02557, EC 2.4.2.1). Catalysed by purine-nucleoside phosphorylase: flhAb; purine-nucleoside phosphorylase: deoD.
- dAMP <=> dADP. ATP + dAMP <=> ADP + dADP (R01547, EC 2.7.4.3). Catalysed by adenylate kinase: adk.
- dAMP <=> Deoxyadenosine. dAMP + H2O <=> Deoxyadenosine + Orthophosphate (R02088, EC 3.1.3.5, 3.1.3.89). Catalysed by 5'-nucleotidase: nagD; 5'/3'-nucleotidase: surE; 5'-nucleotidase: SL1344_1970; 5'-deoxynucleotidase: SL1344_2301; 5'-nucleotidase / UDP-sugar diphosphatase: ushA.
- Deoxyadenosine => Deoxyinosine. Deoxyadenosine + H2O <=> Deoxyinosine + Ammonia (R02556, EC 3.5.4.4). Catalysed by adenosine deaminase: add.
- Deoxyinosine <=> Hypoxanthine. Deoxyinosine + Orthophosphate <=> Hypoxanthine + 2-Deoxy-D-ribose 1-phosphate (R02748, EC 2.4.2.1). Catalysed by purine-nucleoside phosphorylase: flhAb; purine-nucleoside phosphorylase: deoD.
- AMP <=> Adenine. AMP + Diphosphate <=> Adenine + 5-Phospho-alpha-D-ribose 1-diphosphate (R00190, EC 2.4.2.7). Catalysed by adenine phosphoribosyltransferase: apt.
- Inosine <=> IMP. ATP + Inosine <=> ADP + IMP (R01131, EC 2.7.1.73). Catalysed by inosine kinase: gsk (SL1344_0484).
- Adenosine <=> Adenine. Adenosine + Orthophosphate <=> Adenine + alpha-D-Ribose 1-phosphate (R01561, EC 2.4.2.1). Catalysed by purine-nucleoside phosphorylase: flhAb; purine-nucleoside phosphorylase: deoD; purine-nucleoside/S-methyl-5'-thioadenosine phosphorylase / adenosine deaminase: yfiH; purine/pyrimidine-nucleoside phosphorylase: yaiE.
- Xanthine => Xanthosine 5'-phosphate. Xanthosine 5'-phosphate + Diphosphate <=> Xanthine + 5-Phospho-alpha-D-ribose 1-diphosphate (R02142, EC 2.4.2.22, 2.4.2.8). Catalysed by hypoxanthine phosphoribosyltransferase: hpt; xanthine phosphoribosyltransferase: gpt (SL1344_0313).
- Xanthosine 5'-phosphate => Xanthosine. Xanthosine 5'-phosphate + H2O <=> Xanthosine + Orthophosphate (R02719, EC 3.1.3.5). Catalysed by 5'-nucleotidase: nagD; 5'/3'-nucleotidase: surE; 5'-nucleotidase / UDP-sugar diphosphatase: ushA.
- Xanthosine <=> Xanthine. Xanthosine + Orthophosphate <=> Xanthine + alpha-D-Ribose 1-phosphate (R02297, EC 2.4.2.1). Catalysed by purine-nucleoside phosphorylase: flhAb; purine-nucleoside phosphorylase: deoD; purine/pyrimidine-nucleoside phosphorylase: yaiE.
- Allantoate => (S)-Ureidoglycine. Allantoate + H2O <=> (S)-Ureidoglycine + Ammonia + CO2 (R02423, EC 3.5.3.9). Catalysed by allantoate deiminase: allC (SL1344_0520).
- (S)-Ureidoglycine => (S)-Ureidoglycolate. (S)-Ureidoglycine + H2O <=> (S)-Ureidoglycolate + Ammonia (R05554, EC 3.5.3.26). Catalysed by (S)-ureidoglycine aminohydrolase: ylbA (SL1344_0519).
- (S)-Ureidoglycolate <=> Urea + Glyoxylate. (S)-Ureidoglycolate <=> Glyoxylate + Urea (R00776, EC 4.3.2.3). Catalysed by ureidoglycolate lyase: allA (SL1344_0508).
- (S)-Ureidoglycolate => Oxalureate. (S)-Ureidoglycolate + NAD+ <=> Oxalureate + NADH + H+ (R02935, EC 1.1.1.350). Catalysed by ureidoglycolate dehydrogenase (NAD+): allD (SL1344_0521).
- Carbamoyl phosphate => HCO3- + Ammonia. ATP + Ammonia + HCO3- <=> ADP + Carbamoyl phosphate + H2O (R00150, EC 2.7.2.2). Catalysed by carbamate kinase: arcC (SL1344_0525), SL1344_4396.
- (S)-Ureidoglycolate => Oxalureate. (S)-Ureidoglycolate + NADP+ <=> Oxalureate + NADPH + H+ (R02936, EC 1.1.1.154). Catalysed by ureidoglycolate dehydrogenase (NAD+): allD.
- P1,P4-Bis(5'-adenosyl)tetraphosphate => ADP. P1,P4-Bis(5'-adenosyl)tetraphosphate + H2O <=> 2 ADP (R00125, EC 3.6.1.41). Catalysed by bis(5'-nucleosyl)-tetraphosphatase (symmetrical): apaH (SL1344_0089).
- ATP => AMP. ATP + H2O <=> AMP + Diphosphate (R00087, EC 3.6.1.9). Catalysed by nucleoside triphosphate diphosphatase: mazG (SL1344_2933).
- ATP => 3',5'-Cyclic AMP. ATP <=> 3',5'-Cyclic AMP + Diphosphate (R00089, EC 4.6.1.1). Catalysed by adenylate cyclase, class 1: cyaA (SL1344_3894).
- 3',5'-Cyclic AMP => AMP. 3',5'-Cyclic AMP + H2O <=> AMP (R00191, EC 3.1.4.53). Catalysed by 3',5'-cyclic-AMP phosphodiesterase: cpdA (SL1344_3157).
- ATP => dATP. ATP + Formate <=> dATP + CO2 + H2O (R11634, EC 1.1.98.6). Catalysed by ribonucleoside-triphosphate reductase (formate): nrdD (SL1344_4382).
- GMP => IMP. IMP + Ammonia + NADP+ <=> GMP + NADPH + H+ (R01134, EC 1.7.1.7). Catalysed by GMP reductase: guaC (SL1344_0141).
- GMP <=> Guanosine. ATP + Guanosine <=> ADP + GMP (R01228, EC 2.7.1.73). Catalysed by inosine kinase: gsk.
- Guanine => GMP. GMP + Diphosphate <=> Guanine + 5-Phospho-alpha-D-ribose 1-diphosphate (R01229, EC 2.4.2.22, 2.4.2.8). Catalysed by hypoxanthine phosphoribosyltransferase: hpt; xanthine phosphoribosyltransferase: gpt.
- dGTP => dGMP. dGTP + H2O <=> dGMP + Diphosphate (R01855, EC 3.6.1.-). Catalysed by XTP/dITP diphosphohydrolase: yggV (SL1344_3078).
- dGMP <=> Deoxyguanosine. dGMP + H2O <=> Deoxyguanosine + Orthophosphate (R01968, EC 3.1.3.5, 3.1.3.89). Catalysed by 5'-nucleotidase: nagD; 5'/3'-nucleotidase: surE; 5'-nucleotidase: SL1344_1970; 5'-deoxynucleotidase: SL1344_2301; 5'-nucleotidase / UDP-sugar diphosphatase: ushA.
- dGMP <=> dGDP. ATP + dGMP <=> ADP + dGDP (R02090, EC 2.7.4.8). Catalysed by guanylate kinase: gmk.
- N6-Succino-2-amino-2'-deoxyadenylate => dZMP. N6-Succino-2-amino-2'-deoxyadenylate <=> dZMP + Fumarate (R12851, EC 4.3.2.2). Catalysed by adenylosuccinate lyase: purB.
- dZMP => dZDP. dZMP + ATP <=> dZDP + ADP (R12852, EC 2.7.4.8). Catalysed by guanylate kinase: gmk.
- dZDP => dZTP. dZDP + ATP <=> dZTP + ADP (R12853, EC 2.7.4.6). Catalysed by nucleoside-diphosphate kinase: ndk.
- Deoxyguanosine <=> Guanine. Deoxyguanosine + Orthophosphate <=> Guanine + 2-Deoxy-D-ribose 1-phosphate (R01969, EC 2.4.2.1). Catalysed by purine-nucleoside phosphorylase: flhAb; purine-nucleoside phosphorylase: deoD.
- dGTP => Deoxyguanosine. dGTP + H2O <=> Deoxyguanosine + Triphosphate (R01856, EC 3.1.5.1). Catalysed by dGTPase: dgt (SL1344_0209).
- GTP => GMP. GTP + H2O <=> GMP + Diphosphate (R00426, EC 3.6.1.9). Catalysed by nucleoside triphosphate diphosphatase: mazG.
- GTP => Guanosine 3'-diphosphate 5'-triphosphate. ATP + GTP <=> AMP + Guanosine 3'-diphosphate 5'-triphosphate (R00429, EC 2.7.6.5). Catalysed by GTP pyrophosphokinase: relA (SL1344_2937); GTP diphosphokinase / guanosine-3',5'-bis(diphosphate) 3'-diphosphatase: spoT (SL1344_3708).
- Guanosine 3'-diphosphate 5'-triphosphate <=> Guanosine 3',5'-bis(diphosphate). Guanosine 3'-diphosphate 5'-triphosphate + H2O <=> Guanosine 3',5'-bis(diphosphate) + Orthophosphate (R03409, EC 3.6.1.11, 3.6.1.40). Catalysed by exopolyphosphatase / guanosine-5'-triphosphate,3'-diphosphate pyrophosphatase: ppx (SL1344_2465), gppA (SL1344_3873).
- Guanosine 3',5'-bis(diphosphate) <=> GDP. Guanosine 3',5'-bis(diphosphate) + H2O <=> GDP + Diphosphate (R00336, EC 3.1.7.2). Catalysed by GTP diphosphokinase / guanosine-3',5'-bis(diphosphate) 3'-diphosphatase: spoT.
- GTP => 3',5'-Cyclic GMP. GTP <=> 3',5'-Cyclic GMP + Diphosphate (R00434, EC 4.6.1.1). Catalysed by adenylate cyclase, class 1: cyaA.
- GTP => dGTP. GTP + Formate <=> dGTP + CO2 + H2O (R11633, EC 1.1.98.6). Catalysed by ribonucleoside-triphosphate reductase (formate): nrdD.
- ITP => IDP. ITP + H2O <=> IDP + Orthophosphate (R00719, EC 3.6.1.73). Catalysed by inosine/xanthosine triphosphatase: yjjX (SL1344_4511).
- IDP <=> ITP. ATP + IDP <=> ADP + ITP (R00722, EC 2.7.4.6). Catalysed by nucleoside-diphosphate kinase: ndk.
- ITP => IMP. ITP + H2O <=> IMP + Diphosphate (R00720, EC 3.6.1.66). Catalysed by XTP/dITP diphosphohydrolase: yggV; nucleoside triphosphate diphosphatase: mazG.
- ADP-ribose => D-Ribose 5-phosphate. ADP-ribose + H2O <=> AMP + D-Ribose 5-phosphate (R01054, EC 3.6.1.13, 3.6.1.-). Catalysed by ADP-ribose diphosphatase: nudF (SL1344_3159); ADP compounds hydrolase: nudE (SL1344_3461).
- alpha-D-Ribose 1-phosphate <=> D-Ribose 5-phosphate (R01057, EC 5.4.2.2, 5.4.2.7). Catalysed by phosphoglucomutase: pgm (SL1344_0680); phosphopentomutase: deoB (SL1344_4496).
- XTP => Xanthosine 5'-phosphate. XTP + H2O <=> Xanthosine 5'-phosphate + Diphosphate (R02720, EC 3.6.1.66). Catalysed by XTP/dITP diphosphohydrolase: yggV.
- dIDP <=> dITP. ATP + dIDP <=> ADP + dITP (R03530, EC 2.7.4.6). Catalysed by nucleoside-diphosphate kinase: ndk.
- dITP => 2'-Deoxyinosine 5'-phosphate. dITP + H2O <=> 2'-Deoxyinosine 5'-phosphate + Diphosphate (R03531, EC 3.6.1.66). Catalysed by XTP/dITP diphosphohydrolase: yggV.
- 2',3'-Cyclic AMP => 3'-AMP. 2',3'-Cyclic AMP + H2O <=> 3'-AMP (R03537, EC 3.1.4.16). Catalysed by 2',3'-cyclic-nucleotide 2'-phosphodiesterase / 3'-nucleotidase: cpdB (SL1344_4336).
- 3'-AMP => Adenosine. 3'-AMP + H2O <=> Adenosine + Orthophosphate (R01562, EC 3.1.3.6). Catalysed by 2',3'-cyclic-nucleotide 2'-phosphodiesterase / 3'-nucleotidase: cpdB; 5'/3'-nucleotidase: surE.
- 2',3'-Cyclic GMP => Guanosine 3'-phosphate. 2',3'-Cyclic GMP + H2O <=> Guanosine 3'-phosphate (R05135, EC 3.1.4.16). Catalysed by 2',3'-cyclic-nucleotide 2'-phosphodiesterase / 3'-nucleotidase: cpdB.
- Guanosine 3'-phosphate => Guanosine. Guanosine 3'-phosphate + H2O <=> Guanosine + Orthophosphate (R02148, EC 3.1.3.6). Catalysed by 2',3'-cyclic-nucleotide 2'-phosphodiesterase / 3'-nucleotidase: cpdB; 5'/3'-nucleotidase: surE.
- Sulfate => Adenylyl sulfate. ATP + Sulfate <=> Diphosphate + Adenylyl sulfate (R00529, EC 2.7.7.4). Catalysed by sulfate adenylyltransferase subunit 1: cysN (SL1344_2913); sulfate adenylyltransferase subunit 2: cysD (SL1344_2914).
- Adenylyl sulfate => 3'-Phosphoadenylyl sulfate. ATP + Adenylyl sulfate <=> ADP + 3'-Phosphoadenylyl sulfate (R00509, EC 2.7.1.25). Catalysed by adenylylsulfate kinase: cysC (SL1344_2912).

Modules complete in this genome
- De novo purine biosynthesis, PRPP + glutamine => IMP (M00048)
- Adenine ribonucleotide biosynthesis, IMP => ADP,ATP (M00049)
- Guanine ribonucleotide biosynthesis, IMP => GDP,GTP (M00050)
- Deoxyribonucleotide biosynthesis, ADP/GDP/CDP/UDP => dATP/dGTP/dCTP/dUTP (M00053)
- PRPP biosynthesis, ribose-5P => PRPP (M00005)
